Fatty Acid Metabolism in an organism or community that the file does not name
Subsystem of SRR9206320.asm1 (Gibbons-Lab/2021_microbiome_course_data), a genome-scale metabolic model of an organism or community that the file does not name. It holds 55 reactions and 12 genes.
The model file names no subsystems; reactions are grouped by the subsystem or pathway that their identifiers have in BiGG, VMH, KEGG or MetaCyc, so a group may be only a fragment of its pathway.

reaction | equation | compartment | EC | gene rule | PMID
ECOAH15: 3 hydroxyacyl CoA dehydratase  3 hydroxynonanoyl CoA | H2O + Nona 2 enoyl CoA <=> 3 Hydroxynonanoyl CoA | cytosol | - | k141_219_5 | -
HACD11i: 3 hydroxyacyl CoA dehydrogenase  3 oxononaryl CoA | 3 Hydroxynonanoyl CoA + Nicotinamide adenine dinucleotide => 3 Oxononanoyl CoA + H+ + Nicotinamide adenine dinucleotide - reduced | cytosol | - | k141_149_78 | -
ECOAH23: 3 hydroxyacyl CoA dehydratase  3 hydroxy 6 acetylthiohexanoyl CoA | 6 acetylthiohex 2 enoyl CoA + H2O <=> 3 Hydroxy 6 acetylthiohexanoyl CoA | cytosol | - | k141_219_5 | -
HACD19i: 3 hydroxyacyl CoA dehydrogenase  3 oxo 6acetylthiohexanoyl CoA | 3 Hydroxy 6 acetylthiohexanoyl CoA + Nicotinamide adenine dinucleotide => 3 Oxo 6 acetylthiohexanoyl CoA + H+ + Nicotinamide adenine dinucleotide - reduced | cytosol | - | k141_149_78 | -
ECOAH25: 3 hydroxyacyl CoA dehydratase  3 hydroxy  11Z  octadecenyl CoA | 3 hydroxy 11Z octadecenyl CoA <=> H2O + Trans cis octadeca 2 11 dienoyl CoA | cytosol | - | k141_219_5 | -
ACOAD22f: Acyl CoA dehydrogenase  vaccenyl CoA | Flavin adenine dinucleotide oxidized + Vaccenyl coenzyme A <=> Flavin adenine dinucleotide reduced + Trans cis octadeca 2 11 dienoyl CoA | cytosol | - | - | -
ECOAH27: 3 hydroxyacyl CoA dehydratase  3 hydroxy  7Z  tetradecenyl CoA | S 3 hydroxy 7Z tetradecenyl CoA <=> H2O + Trans cis tetradeca 2 7 dienoyl CoA | cytosol | - | k141_219_5 | -
ECOAH28: 3 hydroxyacyl CoA dehydratase  3 hydroxy  5Z  dodedecenyl CoA | S 3 hydroxy 5Z dodedecenyl CoA <=> Trans cis dodedeca 2 5 dienoyl CoA + H2O | cytosol | - | k141_219_5 | -
ECOAH31: 3 hydroxyacyl CoA dehydratase  3 hydroxy  5Z  tetradecenyl CoA | 3-hydroxy-(5Z)-dodecenoyl-CoA <=> H2O + Trans cis tetradeca 2 5 dienoyl CoA | cytosol | - | k141_219_5 | -
ECOAH36: 3 hydroxyacyl CoA dehydratase  3 hydroxy  5Z 8Z  tetradec dienyl CoA | S 3 hydroxy 5Z 8Z tetradecedienyl CoA <=> H2O + Trans cis cis tetradec 2 5 8 trienoyl CoA | cytosol | - | k141_219_5 | -
ECOAH37: 3 hydroxyacyl CoA dehydratase  3 hydroxy  6Z  dodedecenyl CoA | S 3 hydroxy 6Z dodedecenyl CoA <=> Trans cis dodedec 2 6 dienoyl CoA + H2O | cytosol | - | k141_219_5 | -
ECOAH38: 3 hydroxyacyl CoA dehydratase  3 hydroxy  4Z  decenyl CoA | 3 Hydroxy 4Z decenoyl CoA <=> 2 trans 4 cis decadienoyl CoA + H2O | cytosol | - | k141_219_5 | -
FACOAE1829Z12Z: Linoleoyl-CoA hydrolase (18:2(9Z,12Z)) | H2O + Linoleic coenzyme A => Coenzyme A + H+ + Linoleic acid (all cis C18:2) n-6 | cytosol | 3.1.2.2 | - | -
FACOAL141: Fatty acid  CoA ligase  tetradecenoate | ATP + Coenzyme A + Tetradecenoate (n-C14:1) => AMP + Diphosphate + Tetradecenoyl-CoA (n-C14:1CoA) | cytosol | 6.2.1.3 | k141_102_10 or k141_106_5 or k141_118_6 or k141_156_42 or k141_252_16 | -
FACOAL181d11tpp: Fatty acid CoA ligase  octadecenoate transport via vectoral Co A coupling | ATP [cytosol] + Coenzyme A [cytosol] + H+ [periplasm] + Vaccenic acid [periplasm] => AMP [cytosol] + H+ [cytosol] + Diphosphate [cytosol] + Vaccenyl coenzyme A [cytosol] | several | - | k141_156_42 or k141_165_3 | -
HMR_0260: Palmitoyl Coenzyme A Hydrolase | H2O + Vaccenyl coenzyme A => Coenzyme A + H+ + Vaccenic acid | cytosol | - | - | -
FACOAL60i: Fatty acid  CoA ligase  hexanoate | ATP + Coenzyme A + Hexanoate (n-C6:0) => AMP + Hexanoyl-CoA (n-C6:0CoA) + Diphosphate | cytosol | - | k141_156_42 | -
FACOAL70t2pp: Fatty acid  CoA ligase  heptanoate transport via vectoral Co A coupling | ATP [cytosol] + Coenzyme A [cytosol] + H+ [periplasm] + Heptanoate [periplasm] => AMP [cytosol] + H+ [cytosol] + Heptanoyl-COA [cytosol] + Diphosphate [cytosol] | several | - | k141_156_42 or k141_165_3 | -
ACOAD10f: Acyl CoA dehydrogenase  heptanoyl CoA | Flavin adenine dinucleotide oxidized + Heptanoyl-COA + 2 H+ <=> Flavin adenine dinucleotide reduced + Hep 2 enoyl CoA | cytosol | - | - | -
ECOAH14: 3 hydroxyacyl CoA dehydratase  3 hydroxyheptanoyl CoA | H2O + Hep 2 enoyl CoA <=> 3 Hydroxyheptanoyl CoA | cytosol | - | k141_219_5 | -
HACD10i: 3 hydroxyacyl CoA dehydrogenase   3 oxoheptaryl CoA | 3 Hydroxyheptanoyl CoA + Nicotinamide adenine dinucleotide => 3 oxoheptanoyl CoA + H+ + Nicotinamide adenine dinucleotide - reduced | cytosol | - | k141_149_78 | -
KAT10: Acetyl CoA C acyltransferase  3 oxoheptaryl CoA | 3 oxoheptanoyl CoA + Coenzyme A => Acetyl-CoA + Pentanoyl-CoA | cytosol | - | - | -
FAS80_L: Fatty acid synthase  n C80   lumped reaction | Acetyl-CoA + 8 H+ + 3 Malonyl CoA + 6 Nicotinamide adenine dinucleotide phosphate - reduced => 3 CO2 + 4 Coenzyme A + 2 H2O + 6 Nicotinamide adenine dinucleotide phosphate + Octanoate (n-C8:0) | cytosol | 2.3.1.85 | k141_44_2 | -
FAS100: Fatty acid synthase  n C100 | 3 H+ + Malonyl CoA + 2 Nicotinamide adenine dinucleotide phosphate - reduced + Octanoate (n-C8:0) => CO2 + Coenzyme A + Decanoate (n-C10:0) + H2O + 2 Nicotinamide adenine dinucleotide phosphate | cytosol | 2.3.1.85 | k141_44_2 | -
FAS120: Fatty acid synthase  n C120 | Decanoate (n-C10:0) + 3 H+ + Malonyl CoA + 2 Nicotinamide adenine dinucleotide phosphate - reduced => CO2 + Coenzyme A + Dodecanoate (n-C12:0) + H2O + 2 Nicotinamide adenine dinucleotide phosphate | cytosol | 2.3.1.85 | k141_44_2 | -
FAS140: Fatty acid synthase  n C140 | Dodecanoate (n-C12:0) + 3 H+ + Malonyl CoA + 2 Nicotinamide adenine dinucleotide phosphate - reduced => CO2 + Coenzyme A + H2O + 2 Nicotinamide adenine dinucleotide phosphate + Tetradecanoate (n-C14:0) | cytosol | 2.3.1.85 | k141_44_2 or k141_8_4 | -
FAS160: Fatty acid synthase  n C160 | 3 H+ + Malonyl CoA + 2 Nicotinamide adenine dinucleotide phosphate - reduced + Tetradecanoate (n-C14:0) => CO2 + Coenzyme A + H2O + Hexadecanoate (n-C16:0) + 2 Nicotinamide adenine dinucleotide phosphate | cytosol | 2.3.1.85 | k141_44_2 | -
FAS180: Fatty acid synthase  n C180 | 3 H+ + Hexadecanoate (n-C16:0) + Malonyl CoA + 2 Nicotinamide adenine dinucleotide phosphate - reduced => CO2 + Coenzyme A + H2O + 2 Nicotinamide adenine dinucleotide phosphate + Octadecanoate (n-C18:0) | cytosol | 2.3.1.85 | k141_44_2 | -
FAS181: Fatty acid synthase  n C181 | 4 H+ + Hexadecanoate (n-C16:0) + Malonyl CoA + 3 Nicotinamide adenine dinucleotide phosphate - reduced + O2 => CO2 + Coenzyme A + 3 H2O + 3 Nicotinamide adenine dinucleotide phosphate + Octadecenoate (n-C18:1) | cytosol | - | k141_44_2 | -
FAS161: Fatty acid synthase  n C161 | 4 H+ + Malonyl CoA + 3 Nicotinamide adenine dinucleotide phosphate - reduced + O2 + Tetradecanoate (n-C14:0) => CO2 + Coenzyme A + 3 H2O + Hexadecenoate (n-C16:1) + 3 Nicotinamide adenine dinucleotide phosphate | cytosol | - | k141_44_2 | -
HMR_0188: Long-Chain-Fatty-Acid Coenzyme A Ligase | ATP + Coenzyme A + Dodecanoate (n-C12:0) => AMP + Dodecanoyl-CoA (n-C12:0CoA) + Diphosphate | cytosol | - | k141_106_5 or k141_118_6 or k141_156_42 or k141_252_16 | -
FACOAE50: Fatty acid CoA thioesterase  pentanoate | H2O + Pentanoyl-CoA => Coenzyme A + H+ + Pentanoate | cytosol | - | - | -
FACOAL50i: Fatty acid  CoA ligase  pentanoate | ATP + Coenzyme A + Pentanoate => AMP + Diphosphate + Pentanoyl-CoA | cytosol | - | k141_156_42 | -
FACOAE70: Fatty acid CoA thioesterase  heptanoate | H2O + Heptanoyl-COA => Coenzyme A + H+ + Heptanoate | cytosol | - | - | -
FACOAL_70_c: Acyl-CoA synthetase (7:0) | ATP + Coenzyme A + Heptanoate => AMP + Heptanoyl-COA + Diphosphate | cytosol | - | k141_156_42 or k141_252_16 | -
FACOALP50t2pp: Fatty acid  CoA ligase  Phenyl pentanoate transport via vectoral Co A coupling | ATP [cytosol] + Coenzyme A [cytosol] + H+ [periplasm] + 5 phenylvaleric acid [periplasm] => AMP [cytosol] + H+ [cytosol] + Diphosphate [cytosol] + Phenyl Pentanoyl CoA Phe C50CoA [cytosol] | several | - | k141_156_42 or k141_165_3 | -
ACOAD17f: Acyl CoA dehydrogenase  Phenylpentanoyl CoA | Flavin adenine dinucleotide oxidized + Phenyl Pentanoyl CoA Phe C50CoA + 2 H+ <=> Flavin adenine dinucleotide reduced + Phenyl pent 2 enoyl CoA | cytosol | - | - | -
FACOALP60t2pp: Fatty acid  CoA ligase  Phenyl hexanoate transport via vectoral Co A coupling | ATP [cytosol] + Coenzyme A [cytosol] + H+ [periplasm] + 6 Phenylhexanoic acid [periplasm] => AMP [cytosol] + H+ [cytosol] + Phenyl Hexanoyl CoA Phe C160CoA [cytosol] + Diphosphate [cytosol] | several | - | k141_156_42 or k141_165_3 | -
ACOAD16f: Acyl CoA dehydrogenase  Phenylhexanoyl CoA | Flavin adenine dinucleotide oxidized + Phenyl Hexanoyl CoA Phe C160CoA + 2 H+ <=> Flavin adenine dinucleotide reduced + Phenyl hexa 2 enoyl CoA | cytosol | - | - | -
FACOALP70t2pp: Fatty acid  CoA ligase  Phenyl heptanoate transport via vectoral Co A coupling | ATP [cytosol] + Coenzyme A [cytosol] + H+ [periplasm] + 7 Phenylheptanoic acid [periplasm] => AMP [cytosol] + H+ [cytosol] + Phenyl Heptanoyl CoA Phe C70CoA [cytosol] + Diphosphate [cytosol] | several | - | k141_156_42 or k141_165_3 | -
ACOAD15f: Acyl CoA dehydrogenase  Phenylheptanoyl CoA | Flavin adenine dinucleotide oxidized + Phenyl Heptanoyl CoA Phe C70CoA + 2 H+ <=> Flavin adenine dinucleotide reduced + Phenyl hepta 2 enoyl CoA | cytosol | - | - | -
FACOALP80t2pp: Fatty acid  CoA ligase  Phenyl octanoate transport via vectoral Co A coupling | ATP [cytosol] + Coenzyme A [cytosol] + H+ [periplasm] + 8 Phenyloctanoic acid [periplasm] => AMP [cytosol] + H+ [cytosol] + Phenyl Octanoyl CoA Phe C80CoA [cytosol] + Diphosphate [cytosol] | several | - | k141_156_42 or k141_165_3 | -
ACOAD14f: Acyl CoA dehydrogenase  Phenyloctanoyl CoA | Flavin adenine dinucleotide oxidized + Phenyl Octanoyl CoA Phe C80CoA + 2 H+ <=> Flavin adenine dinucleotide reduced + Phenyl octa 2 enoyl CoA | cytosol | - | - | -
HACD20i: 3 hydroxyacyl CoA dehydrogenase  3 oxo  11Z  octadecenyl CoA | 3 hydroxy 11Z octadecenyl CoA + Nicotinamide adenine dinucleotide => 3 oxo 11Z octadecenyl CoA + H+ + Nicotinamide adenine dinucleotide - reduced | cytosol | - | k141_149_78 | -
KAT20: Acetyl CoA C acyltransferase  cis hexadec 9 enoyl CoA | 3 oxo 11Z octadecenyl CoA + Coenzyme A => Acetyl-CoA + Hexadecenoyl-CoA (n-C16:1CoA) | cytosol | - | - | -
HACD22i: 3 hydroxyacyl CoA dehydrogenase  3 oxo  7Z  tetradecenyl CoA | S 3 hydroxy 7Z tetradecenyl CoA + Nicotinamide adenine dinucleotide => 3 oxo 7Z tetradecenyl CoA + H+ + Nicotinamide adenine dinucleotide - reduced | cytosol | - | k141_149_78 | -
HACD23i: 3 hydroxyacyl CoA dehydrogenase  3 oxo  5Z  dodedecenyl CoA | S 3 hydroxy 5Z dodedecenyl CoA + Nicotinamide adenine dinucleotide => 3 oxo 5Z dodedecenyl CoA + H+ + Nicotinamide adenine dinucleotide - reduced | cytosol | - | k141_149_78 | -
HACD26i: 3 hydroxyacyl CoA dehydrogenase  3 oxo  5Z  tetradecenyl CoA | 3-hydroxy-(5Z)-dodecenoyl-CoA + Nicotinamide adenine dinucleotide => 3 oxo 5Z tetradecenyl CoA + H+ + Nicotinamide adenine dinucleotide - reduced | cytosol | - | k141_149_78 | -
HACD31i: 3 hydroxyacyl CoA dehydrogenase  3 oxo  5Z 8Z  tetradec dienyl CoA | S 3 hydroxy 5Z 8Z tetradecedienyl CoA + Nicotinamide adenine dinucleotide => 3 oxo 5Z 8Z tetradec dienyl CoA + H+ + Nicotinamide adenine dinucleotide - reduced | cytosol | - | k141_149_78 | -
HACD32i: 3 hydroxyacyl CoA dehydrogenase  3 oxo  6Z  dodedecenyl CoA | S 3 hydroxy 6Z dodedecenyl CoA + Nicotinamide adenine dinucleotide => 3 oxo 6Z dodedecenyl CoA + H+ + Nicotinamide adenine dinucleotide - reduced | cytosol | - | k141_149_78 | -
HACD33i: 3 hydroxyacyl CoA dehydrogenase  3 oxo  4Z  decenyl CoA | 3 Hydroxy 4Z decenoyl CoA + Nicotinamide adenine dinucleotide => 3 oxo 4Z decenoyl CoA + H+ + Nicotinamide adenine dinucleotide - reduced | cytosol | - | k141_149_78 | -
MCD: Malonyl-CoA Decarboxylase cytoplasmic | H+ + Malonyl CoA => Acetyl-CoA + CO2 | cytosol | 4.1.1.9 | k141_108_11 and k141_223_50 | -
PLIPA1E180 | H2O + Phosphatidylethanolamine (dioctadecanoyl, n-C18:0) => 2-Acyl-sn-glycero-3-phosphoethanolamine (n-C18:0) + H+ + Octadecanoate (n-C18:0) | cytosol | 3.1.1.32 | - | -
FACOAE90: Fatty acid CoA thioesterase  nonanoate | H2O + Nonanoyl CoA => Coenzyme A + H+ + Nonanoate | cytosol | - | - | -
FACOAL90i: Fatty acid  CoA ligase  nonanoic acid | ATP + Coenzyme A + Nonanoate => AMP + Nonanoyl CoA + Diphosphate | cytosol | - | k141_156_42 | -

Genes: k141_219_5, k141_102_10, k141_106_5, k141_118_6, k141_156_42, k141_252_16, k141_165_3, k141_44_2, k141_8_4, k141_149_78, k141_108_11, k141_223_50